AGORA2 Escherichia coli CB7326: Xenobiotics metabolism
Organism: Escherichia coli CB7326
37 reactions and 40 genes.

reaction | equation | compartment | EC | gene rule | PMID
2-Aryl-2-methylmalonate carboxy-lyase | 2-Aryl-2-methylmalonate + H+ ⇌ 2-Arylpropionate + CO2 | cytosol | - | ECCB7326_RS16730 or WP_001283490.1 | -
alcophosphamide:NAD+ oxidoreductase | Aldophosphamide + H+ + NADH ⇌ Alcophosphamide + NAD+ | cytosol | - | ECCB7326_RS10605 or ECCB7326_RS27015 or ECCB7326_RS01900 or ECCB7326_RS08760 or ECCB7326_RS23065 | -
2-carboxybenzaldehyde dehydrogenase | H2O + NAD+ + o-Formylbenzoic acid ⇌ 2 H+ + NADH + Phthalate | cytosol | - | ECCB7326_RS22065 or WP_000799956.1 | -
Cyclohexylamine:oxygen oxidoreductase (deaminating) | Cyclohexylamine + H2O + O2 → Cyclohexanone + Hydrogen peroxide + Ammonium | cytosol | - | ECCB7326_RS17755 or WP_001094279.1 | -
(1-Hydroxycyclohexan-1-yl)acetyl-CoA cyclohexanone-lyase | (1-Hydroxycyclohexan-1-yl)acetyl-CoA ⇌ Acetyl-CoA + Cyclohexanone + H+ | cytosol | - | ECCB7326_RS02040 or WP_001013510.1 | -
cyclohexane-1,2-dione acylhydrolase (decyclizing) | 6-Oxohexanoate + H+ ⇌ Cyclohexan-1,2-dione + H2O | cytosol | - | ECCB7326_RS15545 | -
cis-2-Chloro-4-carboxymethylenebut-2-en-1,4-olide cis-trans-isomerase | cis-2-Chlorodienelactone ⇌ trans-2-Chlorodienelactone | cytosol | - | WP_001303591.1 or ECCB7326_RS15540 | -
cis-3-Chloro-2-propene-1-ol:NAD+ oxidoreductase | cis-3-Chloro-2-propene-1-ol + NAD+ ⇌ cis-3-Chloroallyl aldehyde + H+ + NADH | cytosol | - | ECCB7326_RS23065 or ECCB7326_RS08760 or ECCB7326_RS27015 or ECCB7326_RS01900 or ECCB7326_RS10605 | -
Cephalosporin-C acetylhdrolase | Cephalosporin C + H2O ⇌ Acetate + Deacetylcephalosporin C + H+ | cytosol | - | WP_072140340.1 | -
Dichloromethane chloride-lyase (chloride-hydrolysing) | Dichloromethane + H2O ⇌ 2 Hydrochloric Acid + formaldehyde | cytosol | - | ECCB7326_RS24495 or WP_000281680.1 or ECCB7326_RS20250 | -
formaldehyde:NAD+ oxidoreductase (mycothiol-formylating) | formaldehyde + Mycothiol + NAD+ ⇌ H+ + NADH + S-Formylmycothiol | cytosol | - | ECCB7326_RS22065 or WP_000799956.1 | -
5,6-dihydro-5-fluorouracil amidohydrolase | 5,6-Dihydro-5-fluorouracil + H2O ⇌ alpha-Fluoro-beta-ureidopropionic acid + H+ | cytosol | - | ECCB7326_RS26450 | -
5-deoxy-5-fluorocytidine aminohydrolase | 5-Deoxy-5-fluorocytidine + H2O + H+ ⇌ 5-Deoxy-5-fluorouridine + Ammonium | cytosol | - | ECCB7326_RS02980 | -
N-Formimino-L-aspartate iminohydrolase | H2O + N-Formimino-L-aspartate ⇌ N-Formyl-L-aspartate + Ammonium | cytosol | - | ECCB7326_RS02915 | -
ATP:5-fluorodeoxyuridine 5-phosphotransferase | 5-Fluorodeoxyuridine + ATP ⇌ 5-Fluorodeoxyuridine monophosphate + ADP | cytosol | - | WP_001173673.1 | -
ATP:5-fluorouridine 5-phosphotransferase | 5-Fluorouridine + ATP ⇌ 5-Fluorouridine monophosphate + ADP | cytosol | - | WP_000808389.1 or ECCB7326_RS18840 | -
5-fluorouridine monophosphate:diphosphate phospho-alpha-D-ribosyl-transferase | 5-Fluorouracil + H+ + 5-Phospho-alpha-D-ribose 1-diphosphate ⇌ 5-Fluorouridine monophosphate + Diphosphate | cytosol | - | WP_000334221.1 or ECCB7326_RS16420 | -
ATP:guanidinoethyyl-methyl-phosphate phosphotransferase | ATP + Guanidinoethyl methyl phosphate ⇌ ADP + H+ + N-Phosphoguanidinoethyl methyl phosphate | cytosol | - | WP_000529576.1 or ECCB7326_RS17345 | -
3-(hydroxyamino)phenol hydroxymutase | 3-Hydroxyaminophenol ⇌ Aminohydroquinone | cytosol | - | WP_010904532.1 | -
4-Hydroxybenzoylformate carboxy-lyase | 4-Hydroxybenzoylformate + H+ ⇌ 4-Hydroxybenzaldehyde (iJN746) + CO2 | cytosol | - | ECCB7326_RS12510 | -
Trichloroethanol:NAD+ Oxidoreductase | Chloral Hydrate + H+ + NADH → Trichloroethanol + H2O + NAD+ | cytosol | 1.1.1.1 | ECCB7326_RS01900 or ECCB7326_RS27015 or ECCB7326_RS10605 or ECCB7326_RS23065 or ECCB7326_RS08760 | -
4-Hydroxymethylsalicylaldehyde: NAD+ Oxidoreductase | 2-Hydroxy-4-hydroxymethyl-benzaldehyde + H2O + NAD+ ⇌ 4-Hydroxymethylsalicylate + 2 H+ + NADH | cytosol | - | WP_000799956.1 or ECCB7326_RS22065 | -
1-Hydroxy-2-naphthaldehyde: NAD+ Oxidoreductase | 1-Hydroxy-2-naphthaldehyde + H2O + NAD+ ⇌ 1-Hydroxy-2-naphthoate + 2 H+ + NADH | cytosol | - | ECCB7326_RS22065 or WP_000799956.1 | -
2-hydroxy-6-oxocyclohexane-1-carbonyl-CoA hydrolase (decyclizing) | 6-Oxo-2-hydroxycyclohexane-1-carboxyl-CoA + H2O ⇌ 3-Hydroxypimelyl-CoA + H+ | cytosol | - | ECCB7326_RS02055 or ECCB7326_RS15640 | -
4-hydroxy-5-phenyltetrahydro-1,3-oxazin-2-one:NAD+ oxidoreductase | 4-Hydroxy-5-phenyltetrahydro-1,3-oxazin-2-one + NAD+ ⇌ 5-Phenyl-1,3-oxazinane-2,4-dione + H+ + NADH | cytosol | - | ECCB7326_RS01900 or ECCB7326_RS27015 or ECCB7326_RS10605 or ECCB7326_RS23065 or ECCB7326_RS08760 | -
3-Isopropylbut-3-enoyl-CoA thioesterase | 3-Isopropylbut-3-enoyl-CoA + H2O ⇌ 3-Isopropylbut-3-enoic acid + CoA + 2 H+ | cytosol | - | ECCB7326_RS02055 or ECCB7326_RS15640 | -
2-Ketocyclohexane-1-carboxyl-CoA Hydrolase | 2-Oxocyclohexane-1-carbonyl-CoA + H2O ⇌ 2 H+ + Pimeloyl-CoA | cytosol | - | ECCB7326_RS02055 or ECCB7326_RS15640 | -
ATP:5-methyldeoxycytidine-5-phosphate phosphotransferase | ATP + Deoxy-5-methylcytidylate ⇌ 5-Methyldeoxycytidine diphosphate + ADP | cytosol | - | WP_000224573.1 | -
3-Methylsalicylaldehyde: NAD+ Oxidoreductase | H2O + 2-Hydroxy-3-methylbenzaldehyde + NAD+ ⇌ 3-Methylsalicylate + 2 H+ + NADH | cytosol | - | WP_000799956.1 or ECCB7326_RS22065 | -
1-Naphthaldehyde: NAD+ Oxidoreductase | 1-Naphthaldehyde + H2O + NAD+ ⇌ alpha-Naphthoic acid + 2 H+ + NADH | cytosol | - | WP_000799956.1 or ECCB7326_RS22065 | -
2-Naphthaldehyde: NAD+ Oxidoreductase | 2-Naphthaldehyde + H2O + NAD+ ⇌ beta-Naphthoic acid + 2 H+ + NADH | cytosol | - | ECCB7326_RS22065 or WP_000799956.1 | -
Penicillin hydrolase | H2O + Penicillin ⇌ H+ + Penicilloic acid | cytosol | - | ECCB7326_RS26450 | -
Penicillin G Hydrolase | H2O + Penicillin G → Benzylpenicilloic acid + H+ | cytosol | - | ECCB7326_RS26450 | -
2-phenyl-1,3-propanediol monocarbamate:NAD+ oxidoreductase | 2-Phenyl-1,3-propanediol monocarbamate + NAD+ ⇌ 3-Carbamoyl-2-phenylpropionaldehyde + H+ + NADH | cytosol | - | ECCB7326_RS08760 or ECCB7326_RS23065 or ECCB7326_RS10605 or ECCB7326_RS27015 or ECCB7326_RS01900 | -
trans-3-Chloro-2-propene-1-ol:NAD+ oxidoreductase | NAD+ + trans-3-Chloro-2-propene-1-ol ⇌ H+ + NADH + trans-3-Chloroallyl aldehyde | cytosol | - | ECCB7326_RS08760 or ECCB7326_RS23065 or ECCB7326_RS10605 or ECCB7326_RS01900 or ECCB7326_RS27015 | -
6-thioinosine 5-monophosphate:NAD+ oxidoreductase | 6-Thioinosine 5-monophosphate + H2O + NAD+ ⇌ 6-Thioxanthine 5-monophosphate + H+ + NADH | cytosol | - | WP_001299507.1 | -
ATP:viomycin O-phosphotransferase | ATP + Viomycin ⇌ ADP + H+ + O-Phosphoviomycin | cytosol | - | ECCB7326_RS25785 or WP_000002907.1 or WP_000024297.1 or ECCB7326_RS06545 | -

Genes: ECCB7326_RS16730, WP_001283490.1, ECCB7326_RS10605, ECCB7326_RS27015, ECCB7326_RS01900, ECCB7326_RS08760, ECCB7326_RS23065, ECCB7326_RS22065, WP_000799956.1, ECCB7326_RS17755, WP_001094279.1, ECCB7326_RS15545, WP_001303591.1, ECCB7326_RS15540, WP_072140340.1, ECCB7326_RS24495, WP_000281680.1, ECCB7326_RS20250, ECCB7326_RS26450, ECCB7326_RS02980, ECCB7326_RS02915, WP_001173673.1, WP_000808389.1, ECCB7326_RS18840, WP_000334221.1, ECCB7326_RS16420, WP_000529576.1, ECCB7326_RS17345, WP_010904532.1, ECCB7326_RS12510, ECCB7326_RS02040, WP_001013510.1, ECCB7326_RS02055, ECCB7326_RS15640, WP_000224573.1, WP_001299507.1, ECCB7326_RS25785, WP_000002907.1, WP_000024297.1, ECCB7326_RS06545